Vitamin B6 metabolism - Candidatus Endolissoclinum faulkneri L5
KEGG pathway efk00750
Organism: Candidatus Endolissoclinum faulkneri L5 (Prokaryotes > Bacteria > Alphaproteobacteria > Endolissoclinum)
The steps and any description are KEGG's general ones. This genome's genes are matched to them by orthology.
Class: Metabolism > Metabolism of cofactors and vitamins

Pyridoxal phosphate biosynthesis, erythrose-4P => pyridoxal-P (module M00124, partly present):
Step 1: D-Erythrose 4-phosphate <=> 4-Phospho-D-erythronate. Reaction R01825. No gene is listed for this step.
Step 2: 4-Phospho-D-erythronate <=> 2-Oxo-3-hydroxy-4-phosphobutanoate. Reaction R04210. No gene is listed for this step.
Step 3: 2-Oxo-3-hydroxy-4-phosphobutanoate <=> O-Phospho-4-hydroxy-L-threonine. O-Phospho-4-hydroxy-L-threonine + 2-Oxoglutarate <=> 2-Oxo-3-hydroxy-4-phosphobutanoate + L-Glutamate (R05085, EC 2.6.1.52). Catalysed by phosphoserine aminotransferase: P856_199.
Step 4: O-Phospho-4-hydroxy-L-threonine => 2-Amino-3-oxo-4-phosphonooxybutyrate. O-Phospho-4-hydroxy-L-threonine + NAD+ <=> 2-Amino-3-oxo-4-phosphonooxybutyrate + NADH + H+ (R05681, EC 1.1.1.262). Catalysed by 4-hydroxythreonine-4-phosphate dehydrogenase: pdxA (P856_517).
Step 5: 2-Amino-3-oxo-4-phosphonooxybutyrate => 3-Amino-2-oxopropyl phosphate. 2-Amino-3-oxo-4-phosphonooxybutyrate <=> 3-Amino-2-oxopropyl phosphate + CO2 (R07406, EC 1.1.1.262). Catalysed by 4-hydroxythreonine-4-phosphate dehydrogenase: pdxA.
Step 6: 3-Amino-2-oxopropyl phosphate => Pyridoxine phosphate. 3-Amino-2-oxopropyl phosphate + 1-Deoxy-D-xylulose 5-phosphate <=> Pyridoxine phosphate + Orthophosphate + 2 H2O (R05838, EC 2.6.99.2). Catalysed by pyridoxine 5-phosphate synthase: pdxJ (P856_29).
Step 7: Pyridoxine phosphate => Pyridoxal phosphate. Pyridoxine phosphate + Oxygen <=> Hydrogen peroxide + Pyridoxal phosphate (R00278, EC 1.4.3.5). Catalysed by pyridoxamine 5'-phosphate oxidase: pdxH (P856_310).

Further reactions:
Pyridoxine <=> Pyridoxal. Pyridoxine + Oxygen <=> Pyridoxal + Hydrogen peroxide (R01711, EC 1.4.3.5). Catalysed by pyridoxamine 5'-phosphate oxidase: pdxH.
Pyridoxamine phosphate => Pyridoxal phosphate. Pyridoxamine phosphate + H2O + Oxygen <=> Pyridoxal phosphate + Ammonia + Hydrogen peroxide (R00277, EC 1.4.3.5). Catalysed by pyridoxamine 5'-phosphate oxidase: pdxH.
Pyridoxamine <=> Pyridoxal. Pyridoxamine + H2O + Oxygen <=> Pyridoxal + Ammonia + Hydrogen peroxide (R01710, EC 1.4.3.5). Catalysed by pyridoxamine 5'-phosphate oxidase: pdxH.
